One subsystem of TRUNC_100 (petemeng/metagenomics-best-practices), a genome-scale metabolic model of an organism or community that the file does not name: 4 reactions and 1 gene.

1. Isopentenyl-diphosphate delta3-delta2-isomerase, EC 5.3.3.2
   Isopentenyldiphosphate ⇌ DMAPP  (cytosol)

2. Dimethylallyl-diphosphate:isopentenyl-diphosphate, EC 2.5.1.1
   Isopentenyldiphosphate + DMAPP ⇌ H+ + PPi + Geranyldiphosphate  (cytosol)
   Genes: TRUNC_100__k141_40894_18

3. Geranyl-diphosphate:isopentenyl-diphosphate geranyltrans-transferase, EC 2.5.1.10
   Isopentenyldiphosphate + Geranyldiphosphate → H+ + PPi + Farnesyldiphosphate  (cytosol)
   Genes: TRUNC_100__k141_40894_18

4. Isopentenyl phosphate isomerase, EC 5.3.3.2
   Isopentenyl phosphate ⇌ DMAP  (cytosol)

Subsystem: bisabolene biosynthesis (engineered)